1639.993 (emmamglass/PATHGENN): Biotin metabolism
Organism: Listeria monocytogenes
4 reactions and 4 genes.
The model file names no subsystems; reactions are grouped by the subsystem or pathway that their identifiers have in BiGG, VMH, KEGG or MetaCyc, so a group may be only a fragment of its pathway.
The model names genes by KEGG entries, such as lmo:lmo1904. These are probably homologs, not this organism's own genes.

reaction | equation | compartment | EC | gene rule | PMID
rxn00792_c: Biotin:CoA ligase (AMP-forming) | BIOT + ATP => Biotinyl-5-AMP + PPi | cytosol | 6.2.1.11, 6.3.4.10, 6.3.4.11 | lmo:lmo1904 or wci:WS105_0555 | -
rxn06864_c: Biotinyl-5'-AMP:apo-[carboxylase] ligase (AMP-forming) | Apo-[carboxylase] + Biotinyl-5-AMP <=> Holo-[carboxylase] + AMP + 2 H+ | cytosol | 6.3.4.10, 6.3.4.11, 6.3.4.15 | lmo:lmo1904 or wci:WS105_0555 | -
rxn16385_c: S-Adenosyl-L-Methionine:Malonyl-Coa O-Methyltransferase | S-Adenosyl-L-methionine + Malonyl-CoA <=> Malonyl-CoA methyl ester + S-Adenosyl-homocysteine | cytosol | 2.1.1.197 | vhr:AL538_15705 | -
rxn27785_c: 7,8-Diaminononanoate:carbon-dioxide cyclo-ligase | 7-8-Diaminononanoate + ATP + CO2 => Dethiobiotin + ADP + Phosphate + 3 H+ | cytosol | 6.3.3.3 | sgl:SG1466 | -